Fatty acid biosynthesis - Anaplasma marginale Dawn
KEGG pathway amw00061
Organism: Anaplasma marginale Dawn (Prokaryotes > Bacteria > Alphaproteobacteria > Anaplasma)
The steps and any description are KEGG's general ones. This genome's genes are matched to them by orthology.
Class: Metabolism > Lipid metabolism

Fatty acid biosynthesis, elongation (module M00083, complete in this genome):
Step 1: Acetyl-[acyl-carrier protein] + Malonyl-[acyl-carrier protein] => Acetoacetyl-[acp]. Acetyl-[acyl-carrier protein] + Malonyl-[acyl-carrier protein] <=> Acetoacetyl-[acp] + CO2 + Acyl-carrier protein (R04355, EC 2.3.1.179). Catalysed by 3-oxoacyl-[acyl-carrier-protein] synthase II: U370_01280.
Step 2: Acetoacetyl-[acp] <=> (3R)-3-Hydroxybutanoyl-[acyl-carrier protein]. (3R)-3-Hydroxybutanoyl-[acyl-carrier protein] + NADP+ <=> Acetoacetyl-[acp] + NADPH + H+ (R04533, EC 1.1.1.100). Catalysed by 3-oxoacyl-[acyl-carrier protein] reductase: U370_02225.
Step 3: (3R)-3-Hydroxybutanoyl-[acyl-carrier protein] <=> But-2-enoyl-[acyl-carrier protein]. (3R)-3-Hydroxybutanoyl-[acyl-carrier protein] <=> But-2-enoyl-[acyl-carrier protein] + H2O (R04428, EC 4.2.1.59). Catalysed by 3-hydroxyacyl-[acyl-carrier-protein] dehydratase: U370_04125.
Step 4: But-2-enoyl-[acyl-carrier protein] <=> Butyryl-[acp]. Butyryl-[acp] + NAD+ <=> But-2-enoyl-[acyl-carrier protein] + NADH + H+ (R04429, EC 1.3.1.9). Catalysed by enoyl-[acyl-carrier protein] reductase II: U370_00870.
Step 5: Butyryl-[acp] + Malonyl-[acyl-carrier protein] => 3-Oxohexanoyl-[acp]. Butyryl-[acp] + Malonyl-[acyl-carrier protein] <=> 3-Oxohexanoyl-[acp] + CO2 + Acyl-carrier protein (R04952, EC 2.3.1.179). Catalysed by 3-oxoacyl-[acyl-carrier-protein] synthase II: U370_01280.
Step 6: 3-Oxohexanoyl-[acp] <=> (3R)-3-Hydroxyhexanoyl-[acyl-carrier protein]. (3R)-3-Hydroxyhexanoyl-[acyl-carrier protein] + NADP+ <=> 3-Oxohexanoyl-[acp] + NADPH + H+ (R04953, EC 1.1.1.100). Catalysed by 3-oxoacyl-[acyl-carrier protein] reductase: U370_02225.
Step 7: (3R)-3-Hydroxyhexanoyl-[acyl-carrier protein] <=> trans-Hex-2-enoyl-[acp]. (3R)-3-Hydroxyhexanoyl-[acyl-carrier protein] <=> trans-Hex-2-enoyl-[acp] + H2O (R04954, EC 4.2.1.59). Catalysed by 3-hydroxyacyl-[acyl-carrier-protein] dehydratase: U370_04125.
Step 8: trans-Hex-2-enoyl-[acp] <=> Hexanoyl-[acp]. Hexanoyl-[acp] + NAD+ <=> trans-Hex-2-enoyl-[acp] + NADH + H+ (R04955, EC 1.3.1.9). Catalysed by enoyl-[acyl-carrier protein] reductase II: U370_00870.
Step 9: Hexanoyl-[acp] + Malonyl-[acyl-carrier protein] => 3-Oxooctanoyl-[acp]. Hexanoyl-[acp] + Malonyl-[acyl-carrier protein] <=> 3-Oxooctanoyl-[acp] + CO2 + Acyl-carrier protein (R04957, EC 2.3.1.179). Catalysed by 3-oxoacyl-[acyl-carrier-protein] synthase II: U370_01280.
Step 10: 3-Oxooctanoyl-[acp] <=> (3R)-3-Hydroxyoctanoyl-[acyl-carrier protein]. (3R)-3-Hydroxyoctanoyl-[acyl-carrier protein] + NADP+ <=> 3-Oxooctanoyl-[acp] + NADPH + H+ (R04536, EC 1.1.1.100). Catalysed by 3-oxoacyl-[acyl-carrier protein] reductase: U370_02225.
Step 11: (3R)-3-Hydroxyoctanoyl-[acyl-carrier protein] <=> trans-Oct-2-enoyl-[acp]. (3R)-3-Hydroxyoctanoyl-[acyl-carrier protein] <=> trans-Oct-2-enoyl-[acp] + H2O (R04537, EC 4.2.1.59). Catalysed by 3-hydroxyacyl-[acyl-carrier-protein] dehydratase: U370_04125.
Step 12: trans-Oct-2-enoyl-[acp] <=> Octanoyl-[acp]. Octanoyl-[acp] + NAD+ <=> trans-Oct-2-enoyl-[acp] + NADH + H+ (R04958, EC 1.3.1.9). Catalysed by enoyl-[acyl-carrier protein] reductase II: U370_00870.
Step 13: Octanoyl-[acp] + Malonyl-[acyl-carrier protein] => 3-Oxodecanoyl-[acp]. Octanoyl-[acp] + Malonyl-[acyl-carrier protein] <=> 3-Oxodecanoyl-[acp] + CO2 + Acyl-carrier protein (R04960, EC 2.3.1.179). Catalysed by 3-oxoacyl-[acyl-carrier-protein] synthase II: U370_01280.
Step 14: 3-Oxodecanoyl-[acp] <=> (3R)-3-Hydroxydecanoyl-[acyl-carrier protein]. (3R)-3-Hydroxydecanoyl-[acyl-carrier protein] + NADP+ <=> 3-Oxodecanoyl-[acp] + NADPH (R04534, EC 1.1.1.100). Catalysed by 3-oxoacyl-[acyl-carrier protein] reductase: U370_02225.
Step 15: (3R)-3-Hydroxydecanoyl-[acyl-carrier protein] <=> trans-Dec-2-enoyl-[acp]. (3R)-3-Hydroxydecanoyl-[acyl-carrier protein] <=> trans-Dec-2-enoyl-[acp] + H2O (R04535, EC 4.2.1.59). Catalysed by 3-hydroxyacyl-[acyl-carrier-protein] dehydratase: U370_04125.
Step 16: trans-Dec-2-enoyl-[acp] <=> Decanoyl-[acp]. Decanoyl-[acp] + NAD+ <=> trans-Dec-2-enoyl-[acp] + NADH + H+ (R04961, EC 1.3.1.9). Catalysed by enoyl-[acyl-carrier protein] reductase II: U370_00870.
Step 17: Decanoyl-[acp] + Malonyl-[acyl-carrier protein] => 3-Oxododecanoyl-[acp]. Decanoyl-[acp] + Malonyl-[acyl-carrier protein] <=> 3-Oxododecanoyl-[acp] + CO2 + Acyl-carrier protein (R04963, EC 2.3.1.179). Catalysed by 3-oxoacyl-[acyl-carrier-protein] synthase II: U370_01280.
Step 18: 3-Oxododecanoyl-[acp] <=> (3R)-3-Hydroxydodecanoyl-[acyl-carrier protein]. (3R)-3-Hydroxydodecanoyl-[acyl-carrier protein] + NADP+ <=> 3-Oxododecanoyl-[acp] + NADPH + H+ (R04964, EC 1.1.1.100). Catalysed by 3-oxoacyl-[acyl-carrier protein] reductase: U370_02225.
Step 19: (3R)-3-Hydroxydodecanoyl-[acyl-carrier protein] <=> trans-Dodec-2-enoyl-[acp]. (3R)-3-Hydroxydodecanoyl-[acyl-carrier protein] <=> trans-Dodec-2-enoyl-[acp] + H2O (R04965, EC 4.2.1.59). Catalysed by 3-hydroxyacyl-[acyl-carrier-protein] dehydratase: U370_04125.
Step 20: trans-Dodec-2-enoyl-[acp] <=> Dodecanoyl-[acyl-carrier protein]. Dodecanoyl-[acyl-carrier protein] + NAD+ <=> trans-Dodec-2-enoyl-[acp] + NADH + H+ (R04724, EC 1.3.1.9). Catalysed by enoyl-[acyl-carrier protein] reductase II: U370_00870.
Step 21: Dodecanoyl-[acyl-carrier protein] + Malonyl-[acyl-carrier protein] => 3-Oxotetradecanoyl-[acp]. Dodecanoyl-[acyl-carrier protein] + Malonyl-[acyl-carrier protein] <=> 3-Oxotetradecanoyl-[acp] + CO2 + Acyl-carrier protein (R04726, EC 2.3.1.179). Catalysed by 3-oxoacyl-[acyl-carrier-protein] synthase II: U370_01280.
Step 22: 3-Oxotetradecanoyl-[acp] <=> (3R)-3-Hydroxytetradecanoyl-[acyl-carrier protein]. (3R)-3-Hydroxytetradecanoyl-[acyl-carrier protein] + NADP+ <=> 3-Oxotetradecanoyl-[acp] + NADPH + H+ (R04566, EC 1.1.1.100). Catalysed by 3-oxoacyl-[acyl-carrier protein] reductase: U370_02225.
Step 23: (3R)-3-Hydroxytetradecanoyl-[acyl-carrier protein] <=> trans-Tetradec-2-enoyl-[acp]. (3R)-3-Hydroxytetradecanoyl-[acyl-carrier protein] <=> trans-Tetradec-2-enoyl-[acp] + H2O (R04568, EC 4.2.1.59). Catalysed by 3-hydroxyacyl-[acyl-carrier-protein] dehydratase: U370_04125.
Step 24: trans-Tetradec-2-enoyl-[acp] <=> Tetradecanoyl-[acp]. Tetradecanoyl-[acp] + NAD+ <=> trans-Tetradec-2-enoyl-[acp] + NADH + H+ (R04966, EC 1.3.1.9). Catalysed by enoyl-[acyl-carrier protein] reductase II: U370_00870.
Step 25: Tetradecanoyl-[acp] + Malonyl-[acyl-carrier protein] => 3-Oxohexadecanoyl-[acp]. Tetradecanoyl-[acp] + Malonyl-[acyl-carrier protein] <=> 3-Oxohexadecanoyl-[acp] + CO2 + Acyl-carrier protein (R04968, EC 2.3.1.179). Catalysed by 3-oxoacyl-[acyl-carrier-protein] synthase II: U370_01280.
Step 26: 3-Oxohexadecanoyl-[acp] <=> (3R)-3-Hydroxypalmitoyl-[acyl-carrier protein]. (3R)-3-Hydroxypalmitoyl-[acyl-carrier protein] + NADP+ <=> 3-Oxohexadecanoyl-[acp] + NADPH + H+ (R04543, EC 1.1.1.100). Catalysed by 3-oxoacyl-[acyl-carrier protein] reductase: U370_02225.
Step 27: (3R)-3-Hydroxypalmitoyl-[acyl-carrier protein] <=> trans-Hexadec-2-enoyl-[acp]. (3R)-3-Hydroxypalmitoyl-[acyl-carrier protein] <=> trans-Hexadec-2-enoyl-[acp] + H2O (R04544, EC 4.2.1.59). Catalysed by 3-hydroxyacyl-[acyl-carrier-protein] dehydratase: U370_04125.
Step 28: trans-Hexadec-2-enoyl-[acp] <=> Hexadecanoyl-[acp]. Hexadecanoyl-[acp] + NAD+ <=> trans-Hexadec-2-enoyl-[acp] + NADH + H+ (R04969, EC 1.3.1.9). Catalysed by enoyl-[acyl-carrier protein] reductase II: U370_00870.

Further reactions:
  Acetyl-CoA + Malonyl-[acyl-carrier protein] => Acetoacetyl-[acp]. Acetyl-CoA + Malonyl-[acyl-carrier protein] <=> Acetoacetyl-[acp] + CoA + CO2 (R10707, EC 2.3.1.180). Catalysed by 3-oxoacyl-[acyl-carrier-protein] synthase III: U370_03275.
  Acyl-[acyl-carrier protein] + Malonyl-[acyl-carrier protein] => 3-Oxoacyl-[acyl-carrier protein]. Acyl-[acyl-carrier protein] + Malonyl-[acyl-carrier protein] <=> 3-Oxoacyl-[acyl-carrier protein] + CO2 + Acyl-carrier protein (R02768, EC 2.3.1.179). Catalysed by 3-oxoacyl-[acyl-carrier-protein] synthase II: U370_01280.
  3-Oxoacyl-[acyl-carrier protein] <=> (3R)-3-Hydroxyacyl-[acyl-carrier protein]. (3R)-3-Hydroxyacyl-[acyl-carrier protein] + NADP+ <=> 3-Oxoacyl-[acyl-carrier protein] + NADPH + H+ (R02767, EC 1.1.1.100). Catalysed by 3-oxoacyl-[acyl-carrier protein] reductase: U370_02225.
  (3R)-3-Hydroxyacyl-[acyl-carrier protein] <=> trans-2,3-Dehydroacyl-[acyl-carrier protein]. (3R)-3-Hydroxyacyl-[acyl-carrier protein] <=> trans-2,3-Dehydroacyl-[acyl-carrier protein] + H2O (R10208, EC 4.2.1.59). Catalysed by 3-hydroxyacyl-[acyl-carrier-protein] dehydratase: U370_04125.
  trans-2,3-Dehydroacyl-[acyl-carrier protein] <=> Acyl-[acyl-carrier protein]. Acyl-[acyl-carrier protein] + NAD+ <=> trans-2,3-Dehydroacyl-[acyl-carrier protein] + NADH + H+ (R01403, EC 1.3.1.9). Catalysed by enoyl-[acyl-carrier protein] reductase II: U370_00870.
  Hexadecanoyl-[acp] + Malonyl-[acyl-carrier protein] => 3-Oxostearoyl-[acp]. Hexadecanoyl-[acp] + Malonyl-[acyl-carrier protein] <=> 3-Oxostearoyl-[acp] + Acyl-carrier protein + CO2 (R07762, EC 2.3.1.179). Catalysed by 3-oxoacyl-[acyl-carrier-protein] synthase II: U370_01280.
  3-Oxostearoyl-[acp] <=> (3R)-3-Hydroxyoctadecanoyl-[acyl-carrier protein]. 3-Oxostearoyl-[acp] + NADPH + H+ <=> (3R)-3-Hydroxyoctadecanoyl-[acyl-carrier protein] + NADP+ (R07763, EC 1.1.1.100). Catalysed by 3-oxoacyl-[acyl-carrier protein] reductase: U370_02225.
  (3R)-3-Hydroxyoctadecanoyl-[acyl-carrier protein] <=> (2E)-Octadecenoyl-[acp]. (3R)-3-Hydroxyoctadecanoyl-[acyl-carrier protein] <=> (2E)-Octadecenoyl-[acp] + H2O (R07764, EC 2.3.1.-, 4.2.1.-). Catalysed by 3-hydroxyacyl-[acyl-carrier-protein] dehydratase: U370_04125.
  (2E)-Octadecenoyl-[acp] <=> Octadecanoyl-[acyl-carrier protein]. (2E)-Octadecenoyl-[acp] + NADH + H+ <=> Octadecanoyl-[acyl-carrier protein] + NAD+ (R07765, EC 1.3.1.9). Catalysed by enoyl-[acyl-carrier protein] reductase II: U370_00870.

Other genes on the map:
  U370_01285: acyl carrier protein [K02078]

Modules complete in this genome:
  Fatty acid biosynthesis, elongation (M00083)
